One subsystem of AGORA2 Ruminococcaceae nov ERR1022311, a genome-scale metabolic model of Ruminococcaceae nov ERR1022311, version 2.01: 11 reactions and 9 genes.

reaction | equation | compartment | EC | gene rule | PMID
adenylsuccinate lyase | N6-(1,2-Dicarboxyethyl)-AMP ⇌ AMP + Fumarate | cytosol | 4.3.2.2 | ERR1022311.contigs.RAST.CDS.1398 | -
adenylosuccinate lyase | (S)-2-[5-Amino-1-(5-phospho-D-ribosyl)imidazole-4-carboxamido]succinate ⇌ 5-Amino-1-(5-Phospho-D-ribosyl)imidazole-4-carboxamide + Fumarate | cytosol | 4.3.2.2 | ERR1022311.contigs.RAST.CDS.1398 | -
Phosphoribosylaminoimidazolecarboxamide Formyltransferase | 10-Formyltetrahydrofolate + 5-Amino-1-(5-Phospho-D-ribosyl)imidazole-4-carboxamide ⇌ 5-Formamido-1-(5-phospho-D-ribosyl)imidazole-4-carboxamide + 5,6,7,8-Tetrahydrofolate | cytosol | 2.1.2.3 | ERR1022311.contigs.RAST.CDS.2395 and ERR1022311.contigs.RAST.CDS.2395 | -
IMP Cyclohydrolase | H2O + IMP ⇌ 5-Formamido-1-(5-phospho-D-ribosyl)imidazole-4-carboxamide | cytosol | 2.1.2.3, 3.5.4.10 | ERR1022311.contigs.RAST.CDS.2395 and ERR1022311.contigs.RAST.CDS.2395 | -
Glutamine Phosphoribosyldiphosphate Amidotransferase | L-glutamine + H2O + 5-Phospho-alpha-D-ribose 1-diphosphate → L-glutamate + Diphosphate + 5-Phospho-beta-D-ribosylamine | cytosol | 2.4.2.14 | ERR1022311.contigs.RAST.CDS.1313 | -
phosphoribosylglycinamide synthetase | ATP + Glycine + 5-Phospho-beta-D-ribosylamine → ADP + N1-(5-Phospho-D-ribosyl)glycinamide + H+ + phosphate | cytosol | 6.3.4.13 | ERR1022311.contigs.RAST.CDS.2397 | -
phosphoribosylglycinamide formyltransferase, irreversible | 10-Formyltetrahydrofolate + N1-(5-Phospho-D-ribosyl)glycinamide → N2-Formyl-N1-(5-phospho-D-ribosyl)glycinamide + H+ + 5,6,7,8-Tetrahydrofolate | cytosol | 2.1.2.2 | ERR1022311.contigs.RAST.CDS.2392 | -
Phosphoribosylformylglycinamidine Synthase | ATP + N2-Formyl-N1-(5-phospho-D-ribosyl)glycinamide + L-glutamine + H2O → ADP + 2-(Formamido)-N1-(5-phospho-D-ribosyl)acetamidine + L-glutamate + H+ + phosphate | cytosol | 6.3.5.3 | ERR1022311.contigs.RAST.CDS.966 and unknown gene and ERR1022311.contigs.RAST.CDS.966 | -
phosphoribosylaminoimidazole synthase | ATP + 2-(Formamido)-N1-(5-phospho-D-ribosyl)acetamidine → ADP + 5-amino-1-(5-phospho-D-ribosyl)imidazole + 2 H+ + phosphate | cytosol | 6.3.3.1 | ERR1022311.contigs.RAST.CDS.2391 | -
Phosphoribosylaminoimidazole carboxylase | 5-amino-1-(5-phospho-D-ribosyl)imidazole + ATP + Bicarbonate → 5-amino-1-(5-phospho-D-ribosyl)imidazole-4-carboxylate + ADP + H+ + phosphate | cytosol | 4.1.1.21 | unknown gene and ERR1022311.contigs.RAST.CDS.2390 | -
phosphoribosylaminoimidazolesuccinocarboxamide synthase | 5-amino-1-(5-phospho-D-ribosyl)imidazole-4-carboxylate + L-aspartate + ATP → (S)-2-[5-Amino-1-(5-phospho-D-ribosyl)imidazole-4-carboxamido]succinate + ADP + H+ + phosphate | cytosol | 6.3.2.6 | ERR1022311.contigs.RAST.CDS.1399 | -

Subsystem: Purine synthesis